One subsystem of AGORA2 Escherichia coli B7A, a genome-scale metabolic model of Escherichia coli B7A, version 2.01: 30 reactions and 45 genes.

1. Alditol:NADP+ 1-oxidoreductase
   Glycitol + NADP+ <-> Aldose + H+ + NADPH  (cytosol)
   Genes: WP_001058807.1

2. Alditol:NAD+ 1-oxidoreductase
   Glycitol + NAD+ <-> Aldose + H+ + NADH  (cytosol)
   Genes: WP_001058807.1

3. alpha-D-Glucose:NADP+ 1-oxidoreductase
   NADP+ + D-glucitol <-> D-glucose + H+ + NADPH  (cytosol)
   Genes: WP_001058807.1

4. xylose isomerase, EC 5.3.1.5
   D-glucose <-> D-Fructose  (cytosol)
   Genes: (L960_RS16545 or WP_001149581.1) or (WP_000790009.1 or L960_RS13935)

5. Hexokinase (D-Fructose:ATP), EC 2.7.1.1, 2.7.1.4
   ATP + D-Fructose -> ADP + D-Fructose 6-phosphate + H+  (cytosol)

6. ADP:D-fructose-6-phosphate 1-phosphotransferase
   ADP + D-Fructose 6-phosphate <-> AMP + D-Fructose 1,6-bisphosphate + H+  (cytosol)
   Genes: L960_RS15410 or WP_001300603.1 or WP_000621656.1

7. mannitol-1-phosphate 5-dehydrogenase, EC 1.1.1.17
   D-Mannitol 1-phosphate + NAD+ <-> D-Fructose 6-phosphate + H+ + NADH  (cytosol)
   Genes: (WP_000645430.1 or L960_RS16345) or (L960_RS16345 or WP_000645430.1)

8. Mannose-6-Phosphate Isomerase, EC 5.3.1.8
   D-Mannose 6-phosphate <-> D-Fructose 6-phosphate  (cytosol)
   Genes: L960_RS04510 or L960_RS06710 or WP_001170701.1

9. Ketohexokinase, EC 2.7.1.3
   ATP + D-Fructose -> ADP + D-Fructose 1-phosphate + H+  (cytosol)
   Genes: L960_RS14205

10. D-Fructose 1-Phosphate D-Glyceraldehyde-3-Phosphate-Lyase, EC 4.1.2.13
   D-Fructose 1-phosphate <-> Dihydroxyacetone phosphate + D-Glyceraldehyde  (cytosol)
   Genes: L960_RS19935

11. L-fuculose 1-phosphate aldolase, EC 4.1.2.17
   L-Fuculose 1-phosphate <-> Dihydroxyacetone phosphate + (S)-lactaldehyde  (cytosol)
   Genes: L960_RS18780

12. Rhamnulose-1-phosphate aldolase, EC 4.1.2.19
   L-Rhamnulose 1-phosphate <-> Dihydroxyacetone phosphate + (S)-lactaldehyde  (cytosol)
   Genes: WP_001179723.1 or L960_RS14615

13. Triokinase, EC 2.7.1.28
   ATP + D-Glyceraldehyde -> ADP + Glyceraldehyde 3-phosphate + H+  (cytosol)
   Genes: L960_RS09005 or WP_000706355.1

14. ATP:erythritol 4-phosphotransferase
   ATP + Erythritol <-> ADP + D-Erythritol 4-phosphate  (cytosol)
   Genes: L960_RS14490 or WP_000136788.1

15. Fructose-2, 6-Bisphosphate 2-Phosphatase, EC 3.1.3.46
   beta-D-fructofuranose 2,6-bisphosphate(4-) + H2O -> D-Fructose 6-phosphate + phosphate  (cytosol)
   Genes: L960_RS09155

16. L-fucose isomerase, EC 5.3.1.25
   L-fucose <-> L-fuculose  (cytosol)
   Genes: L960_RS20785 or WP_000724153.1

17. L-fuculokinase, EC 2.7.1.51
   ATP + L-fuculose -> ADP + L-Fuculose 1-phosphate + H+  (cytosol)
   Genes: (WP_000808376.1 or L960_RS20780) or WP_001171691.1

18. Fucokinase, EC 2.7.1.52
   ATP + L-fucose -> ADP + L-Fucose 1-phosphate + H+  (cytosol)
   Genes: WP_000091263.1 or L960_RS24340

19. Hexokinase (D-Mannose:ATP), EC 2.7.1.1, 2.7.1.7
   ATP + D-Mannose -> ADP + H+ + D-Mannose 6-phosphate  (cytosol)

20. Phosphomannomutase, EC 5.4.2.8
   D-Mannose 1-phosphate <-> D-Mannose 6-phosphate  (cytosol)
   Genes: L960_RS06705

21. Mannose-1-Phosphate Guanylyltransferase (GDP), EC 2.7.7.22
   GDP + H+ + D-Mannose 1-phosphate -> GDP-alpha-D-mannose(2-) + phosphate  (cytosol)
   Genes: L960_RS06710 or L960_RS06710

22. GDP-D-Mannose Dehydratase, EC 4.2.1.47
   GDP-alpha-D-mannose(2-) -> GDP-4-dehydro-6-deoxy-alpha-D-mannose(2-) + H2O  (cytosol)
   Genes: L960_RS06730 or WP_001297803.1

23. GDP-L-Fucose Synthase, EC 1.1.1.271
   GDP-4-dehydro-6-deoxy-alpha-D-mannose(2-) + H+ + NADPH -> GDP-L-fucose(2-) + NADP+  (cytosol)
   Genes: L960_RS06725 or WP_000043652.1

24. Alpha-galactosidase (EC 3.2.1.22)
   H2O + mannotriose (beta-1,4) <-> D-Galactose + Melibiose  (cytosol)
   Genes: L960_RS13405

25. mannitol 1 phosphatase
   H2O + D-Mannitol 1-phosphate -> D-Mannitol + phosphate  (cytosol)
   Genes: L960_RS00550

26. L-rhamnose isomerase, EC 5.3.1.14
   L-Rhamnose <-> L-Rhamnulose  (cytosol)
   Genes: (WP_000211512.1 or L960_RS14610) or (WP_000211512.1 or L960_RS14610)

27. rhamnulokinase, EC 2.7.1.5
   ATP + L-Rhamnulose -> ADP + H+ + L-Rhamnulose 1-phosphate  (cytosol)
   Genes: WP_000144053.1 or L960_RS14605

28. salicylaldehyde:NAD+ oxidoreductase
   H2O + NAD+ + Salicylaldehyde <-> 2 H+ + NADH + Salicylic acid, o-Hydroxybenzoic acid  (cytosol)
   Genes: WP_000799956.1 or WP_001289165.1 or L960_RS17265

29. L-sorbose 1-phosphate reductase, EC 1.1.1.-
   NADPH + L-Sorbose 1-phosphate <-> NADP+ + D-Sorbitol 6-phosphate  (cytosol)
   Genes: WP_000853221.1

30. Xylitol:NADP+ oxidoreductase, EC 1.1.1.179
   NADP+ + xylitol <-> H+ + NADPH + aldehydo-D-xylose  (cytosol)
   Genes: WP_001058807.1

Subsystem: Fructose and mannose metabolism